Organism: Homo sapiens
Category: Metabolic

Summary:
A triglyceride (TG, triacylglycerol, TAG, or triacylglyceride) is an ester derived from glycerol and three fatty acids. Triglycerides are the main constituents of body fat in humans and other animals, as well as vegetable fat. They are also present in the blood to enable the bidirectional transference of adipose fat and blood glucose from the liver, and are a major component of human skin oils. (Wikipedia) De novo biosynthesis of triglycerides is also known as the phosphatidic acid pathway, and it is mainly associated with the liver and adipose tissue. All membrane-localized enzymes are coloured dark green in the image. First, dihydroxyacetone phosphate (or glycerone phosphate) from glycolysis is used by the cytosolic enzyme glycerol-3-phosphate dehydrogenase [NAD(+)] to synthesize sn-glycerol 3-phosphate. Second, the mitochondrial outer membrane enzyme glycerol-3-phosphate acyltransferase esterifies an acyl-group to the sn-1 position of sn-glycerol 3-phosphate to form 1-acyl-sn-glycerol 3-phosphate (lysophosphatidic acid or LPA). The next three steps are localized to the endoplasmic reticulum membrane. The enzyme 1-acyl-sn-glycerol-3-phosphate acyltransferase converts LPA into phosphatidic acid (1,2-diacyl-sn-glycerol 3-phosphate) by esterifying an acyl-group to the sn-2 position of the glycerol backbone. Next, magnesium-dependent phosphatidate phosphatase catalyzes the conversion of phosphatidic acid into diacylglycerol. Last, the enzyme diacylglycerol O-acyltransferase synthesizes triacylglycerol from diacylglycerol and a fatty acyl-CoA.

Steps:
1. NADH + Dihydroxyacetone phosphate + Hydrogen Ion => NAD + Glycerol 3-phosphate; enzyme: Glycerol-3-phosphate dehydrogenase [NAD(+)], cytoplasmic (GPD1)
2. Eicosanoyl-CoA + Glycerol 3-phosphate => Coenzyme A + LPA(20:0/0:0); enzyme: Glycerol-3-phosphate acyltransferase 1, mitochondrial (GPAM)
3. LPA(20:0/0:0) + Palmityl-CoA => Coenzyme A + PA(20:0/16:0); enzyme: 1-acyl-sn-glycerol-3-phosphate acyltransferase alpha (AGPAT1)
4. Water + PA(20:0/16:0) => DG(20:0/16:0/0:0) + Phosphate; enzyme: Phosphatidate phosphatase LPIN1 (LPIN1)
5. DG(20:0/16:0/0:0) + Linoleoyl-CoA => Coenzyme A + TG(20:0/16:0/18:2(9Z,12Z)); enzyme: Diacylglycerol O-acyltransferase 1 (DGAT1)

Linked pathways:
Glycolysis via Dihydroxyacetone phosphate

Proteins:
Glycerol-3-phosphate acyltransferase 1, mitochondrial (GPAM, Q9HCL2); Glycerol-3-phosphate dehydrogenase [NAD(+)], cytoplasmic (GPD1, P21695); 1-acyl-sn-glycerol-3-phosphate acyltransferase alpha (AGPAT1, Q99943); Diacylglycerol O-acyltransferase 1 (DGAT1, O75907); Phosphatidate phosphatase LPIN1 (LPIN1, Q14693)

Metabolites:
Coenzyme A; DG(20:0/16:0/0:0); Dihydroxyacetone phosphate; Eicosanoyl-CoA; Glycerol 3-phosphate; Hydrogen Ion; LPA(20:0/0:0); Linoleoyl-CoA; NAD; NADH; PA(20:0/16:0); Palmityl-CoA; Phosphate; TG(20:0/16:0/18:2(9Z,12Z)); Water

References:
PMID 18238778, PMID 21873652, PMID 16214399, PMID 8944226, PMID 24549054, PMID 7772607, PMID 14702039, PMID 17974005

Pathway: De Novo Triacylglycerol Biosynthesis TG(20:0/16:0/18:2(9Z,12Z)) (SMP0018920, PW019795)